Cardiolipin Biosynthesis CL(a-13:0/15:0/16:0/22:0) (SMP0311141)

Organism: Mus musculus
Category: Metabolite Pathway / Metabolic

Summary:
Cardiolipin (CL) is an important component of the inner mitochondrial membrane where it constitutes about 20% of the total lipid composition. It is essential for the optimal function of numerous enzymes that are involved in mitochondrial energy metabolism (Wikipedia). Cardiolipin biosynthesis occurs mainly in the mitochondria, but there also exists an alternative synthesis route for CDP-diacylglycerol that takes place in the endoplasmic reticulum. This second route may supplement this pathway. All membrane-localized enzymes are coloured dark green in the image. First, dihydroxyacetone phosphate (or glycerone phosphate) from glycolysis is used by the cytosolic enzyme glycerol-3-phosphate dehydrogenase [NAD(+)] to synthesize sn-glycerol 3-phosphate. Second, the mitochondrial outer membrane enzyme glycerol-3-phosphate acyltransferase esterifies an acyl-group to the sn-1 position of sn-glycerol 3-phosphate to form 1-acyl-sn-glycerol 3-phosphate (lysophosphatidic acid or LPA). Third, the enzyme 1-acyl-sn-glycerol-3-phosphate acyltransferase converts LPA into phosphatidic acid (PA or 1,2-diacyl-sn-glycerol 3-phosphate) by esterifying an acyl-group to the sn-2 position of the glycerol backbone. PA is then transferred to the inner mitochondrial membrane to continue cardiolipin synthesis. Fourth, magnesium-dependent phosphatidate cytidylyltransferase catalyzes the conversion of PA into CDP-diacylglycerol. Fifth, CDP-diacylglycerol--glycerol-3-phosphate 3-phosphatidyltransferase synthesizes phosphatidylglycerophosphate (PGP). Sixth, phosphatidylglycerophosphatase and protein-tyrosine phosphatase dephosphorylates PGP to form phosphatidylglycerol (PG). Last, cardiolipin synthase catalyzes the synthesis of cardiolipin by transferring a phosphatidyl group from a second CDP-diacylglycerol to PG. It requires a divalent metal cation cofactor.

References:
PMID 3027100, PMID 3755721, PMID 3015943, PMID 1721057, PMID 16682971, PMID 16141072